AGORA2 Acinetobacter baumannii AB 2008 23 07 01 7: Sulfur metabolism
Organism: Acinetobacter baumannii AB 2008 23 07 01 7
8 reactions and 12 genes.

reaction | equation | compartment | EC | gene rule | PMID
APSRmq: Adenosine phosphosulfate reductase (Menaquinol) | Menaquinol 8 + Phosphoadenosine phosphosulfate → 2 H+ + Menaquinone 8 + adenosine 3,5-bismonophosphate(4-) + Sulfite | cytosol | 1.8.4.8 | 1221262.3.1223_12.peg or 1221262.3.2483_12.peg | -
AMPSO3OX: AMP,sulfite:(FAD) oxidoreductase | AMP + FAD + 2 H+ + Sulfite ⇌ 5-adenylyl sulfate(2-) + FADH2 | cytosol | 1.8.99.2 | Acinetobacter_baumannii_AB_2008_23_07_01_7__.RAST.CDS.2445 and Acinetobacter_baumannii_AB_2008_23_07_01_7__.RAST.CDS.2444 | -
SULRi: sulfite reductase (NADPH2) | 5 H+ + 3 NADPH + Sulfite → 3 H2O + Hydrogen sulfide + 3 NADP+ | cytosol | 1.8.1.2 | 1221262.3.3561_14.peg | -
SADT2: Sulfate adenyltransferase | ATP + GTP + H2O + sulfate → 5-adenylyl sulfate(2-) + GDP + phosphate + Diphosphate | cytosol | 2.7.7.4 | Acinetobacter_baumannii_AB_2008_23_07_01_7__.RAST.CDS.1111 and Acinetobacter_baumannii_AB_2008_23_07_01_7__.RAST.CDS.1112 | -
TAUDO: Taurine dioxygenase | 2-Oxoglutarate + O2 + Taurine → Aminoacetaldehyde + CO2 + H+ + Sulfite + Succinate | cytosol | 1.14.11.17 | Acinetobacter_baumannii_AB_2008_23_07_01_7__.RAST.CDS.313 | -
TFMO2: FMN-dependent monooxygenase taurine | Reduced FMN + O2 + Taurine → Aminoacetaldehyde + FMN + H2O + H+ + Sulfite | cytosol | - | Acinetobacter_baumannii_AB_2008_23_07_01_7__.RAST.CDS.3072 | -
PAAMOR: AMP,sulfite:thioredoxin-disulfide oxidoreductase(adenosine-5-phosphosulfate-forming) | H2O + Phosphoadenosine phosphosulfate + Reduced thioredoxin → AMP + 2 H+ + phosphate + Sulfite + Oxidized thioredoxin | cytosol | 1.8.4.10 | (Acinetobacter_baumannii_AB_2008_23_07_01_7__.RAST.CDS.1354 or Acinetobacter_baumannii_AB_2008_23_07_01_7__.RAST.CDS.2659) and Acinetobacter_baumannii_AB_2008_23_07_01_7__.RAST.CDS.2659 | -
TRDRr: Thioredoxin reductase (EC 1.8.1.9) | H+ + NADPH + Oxidized thioredoxin ⇌ NADP+ + Reduced thioredoxin | cytosol | 1.8.1.9 | Acinetobacter_baumannii_AB_2008_23_07_01_7__.RAST.CDS.334 | -

Genes: Acinetobacter_baumannii_AB_2008_23_07_01_7__.RAST.CDS.2445, Acinetobacter_baumannii_AB_2008_23_07_01_7__.RAST.CDS.2444, 1221262.3.1223_12.peg, 1221262.3.2483_12.peg, Acinetobacter_baumannii_AB_2008_23_07_01_7__.RAST.CDS.1354, Acinetobacter_baumannii_AB_2008_23_07_01_7__.RAST.CDS.2659, Acinetobacter_baumannii_AB_2008_23_07_01_7__.RAST.CDS.1111, Acinetobacter_baumannii_AB_2008_23_07_01_7__.RAST.CDS.1112, 1221262.3.3561_14.peg, Acinetobacter_baumannii_AB_2008_23_07_01_7__.RAST.CDS.313, Acinetobacter_baumannii_AB_2008_23_07_01_7__.RAST.CDS.3072, Acinetobacter_baumannii_AB_2008_23_07_01_7__.RAST.CDS.334